Purine and Pyrimidine Biosynthesis in Streptomyces venezuelae
Subsystem of Streptomyces venezuelae (jmcamza/biotech-strains-gems), a genome-scale metabolic model of Streptomyces venezuelae. It holds 21 reactions and 34 genes.
The model file names no subsystems; reactions are grouped by the subsystem or pathway that their identifiers have in BiGG, VMH, KEGG or MetaCyc, so a group may be only a fragment of its pathway.

- L-Aspartate + GTP + IMP => N6-(1,2-Dicarboxyethyl)-AMP + GDP + 2 H+ + Phosphate in the cytosol. Adenylosuccinate synthase (EC 6.3.4.4), encoded by WP_024760101.1.
- N6-(1,2-Dicarboxyethyl)-AMP <=> AMP + Fumarate in the cytosol. Adenylsuccinate lyase (EC 4.3.2.2), encoded by WP_055644763.1.
- (S)-2-[5-Amino-1-(5-phospho-D-ribosyl)imidazole-4-carboxamido]succinate <=> 5-Amino-1-(5-Phospho-D-ribosyl)imidazole-4-carboxamide + Fumarate in the cytosol. Adenylosuccinate lyase (EC 4.3.2.2), encoded by WP_055644763.1.
- 10-Formyltetrahydrofolate + 5-Amino-1-(5-Phospho-D-ribosyl)imidazole-4-carboxamide <=> 5-Formamido-1-(5-phospho-D-ribosyl)imidazole-4-carboxamide + 5,6,7,8-Tetrahydrofolate in the cytosol. Phosphoribosylaminoimidazolecarboxamide formyltransferase (EC 2.1.2.3), encoded by WP_055641761.1 or WP_055644998.1.
- H2O + IMP <=> 5-Formamido-1-(5-phospho-D-ribosyl)imidazole-4-carboxamide in the cytosol. IMP cyclohydrolase (EC 3.5.4.10), encoded by WP_055641761.1 or WP_055644998.1.
- 10-Formyltetrahydrofolate + N1-(5-Phospho-D-ribosyl)glycinamide <=> N2-Formyl-N1-(5-phospho-D-ribosyl)glycinamide + H+ + 5,6,7,8-Tetrahydrofolate in the cytosol. Phosphoribosylglycinamide formyltransferase (EC 2.1.2.2), encoded by WP_055641762.1 or WP_079037784.1.
- ATP + N2-Formyl-N1-(5-phospho-D-ribosyl)glycinamide + L-Glutamine + H2O => ADP + 2-(Formamido)-N1-(5-phospho-D-ribosyl)acetamidine + L-Glutamate + H+ + Phosphate in the cytosol. Phosphoribosylformylglycinamidine synthase (EC 6.3.5.3), encoded by WP_055642317.1 and WP_055642318.1.
- ATP + 2-(Formamido)-N1-(5-phospho-D-ribosyl)acetamidine => ADP + 5-amino-1-(5-phospho-D-ribosyl)imidazole + 2 H+ + Phosphate in the cytosol. Phosphoribosylaminoimidazole synthase (EC 6.3.3.1), encoded by WP_055642310.1.
- L-Aspartate + Carbamoyl phosphate => N-Carbamoyl-L-aspartate + H+ + Phosphate in the cytosol. Aspartate carbamoyltransferase (EC 2.1.3.2), encoded by WP_055640352.1 or WP_055644575.1.
- (S)-Dihydroorotate + H2O <=> N-Carbamoyl-L-aspartate + H+ in the cytosol. Dihydroorotase (EC 3.5.2.3), encoded by WP_055640352.1 or WP_055641578.1 or WP_055642918.1 or WP_055644576.1.
- ATP + L-Glutamine + H2O + UTP => ADP + CTP + L-Glutamate + 2 H+ + Phosphate in the cytosol. CTP synthase (glutamine) (EC 6.3.4.2), encoded by WP_055644311.1 or WP_055645962.1.
- (S)-Dihydroorotate + Ubiquinone-8 => Orotate + Ubiquinol-8 in the cytosol. Dihydoorotic acid dehydrogenase (quinone8), encoded by WP_055644580.1.
- Orotidine 5'-phosphate + Diphosphate <=> Orotate + 5-Phospho-alpha-D-ribose 1-diphosphate in the cytosol. Orotate phosphoribosyltransferase (EC 2.4.2.10), encoded by WP_055642635.1.
- L-Glutamine + H2O + 5-Phospho-alpha-D-ribose 1-diphosphate => L-Glutamate + Diphosphate + 5-Phospho-beta-D-ribosylamine in the cytosol. Glutamine phosphoribosyldiphosphate amidotransferase (EC 2.4.2.14), encoded by WP_055642311.1 or WP_055644080.1.
- ATP + Glycine + 5-Phospho-beta-D-ribosylamine <=> ADP + N1-(5-Phospho-D-ribosyl)glycinamide + H+ + Phosphate in the cytosol. Phosphoribosylglycinamide synthase (EC 6.3.4.13), encoded by WP_055642326.1.
- (S)-Dihydroorotate + Menaquinone 8 => Menaquinol 8 + Orotate in the cytosol. Dihydroorotic acid (menaquinone-8), encoded by WP_055644580.1.
- H2O + IMP + Nicotinamide adenine dinucleotide => H+ + Nicotinamide adenine dinucleotide - reduced + Xanthosine 5'-phosphate in the cytosol. IMP dehydrogenase (EC 1.1.1.205), encoded by WP_055640134.1 or WP_055640139.1 or WP_055640141.1 or WP_055641789.1 or WP_055644766.1 or WP_055645079.1 or (WP_055641789.1 and WP_055641790.1 and WP_055644592.1).
- ATP + Ammonium + Xanthosine 5'-phosphate => AMP + GMP + 2 H+ + Diphosphate in the cytosol. GMP synthase (EC 6.3.5.2), encoded by WP_079037985.1.
- ATP + L-Glutamine + H2O + Xanthosine 5'-phosphate => AMP + L-Glutamate + GMP + 2 H+ + Diphosphate in the cytosol. GMP synthase (EC 6.3.5.2), encoded by WP_055641782.1 or WP_079037985.1.
- H+ + Orotidine 5'-phosphate => CO2 + UMP in the cytosol. Orotidine-5'-phosphate decarboxylase (EC 4.1.1.23), encoded by WP_055644581.1 or WP_055645423.1.
- 5-amino-1-(5-phospho-D-ribosyl)imidazole-4-carboxylate + L-Aspartate + ATP => (S)-2-[5-Amino-1-(5-phospho-D-ribosyl)imidazole-4-carboxamido]succinate + ADP + H+ + Phosphate in the cytosol. Phosphoribosylaminoimidazolesuccinocarboxamide synthase (EC 6.3.2.6), encoded by WP_055642323.1.